One subsystem of 1316408.3 (emmamglass/PATHGENN), a genome-scale metabolic model of Streptococcus sp. HSISM1: 16 reactions and 13 genes.
The model file names no subsystems; reactions are grouped by the subsystem or pathway that their identifiers have in BiGG, VMH, KEGG or MetaCyc, so a group may be only a fragment of its pathway.
Identifiers like scp:HMPREF0833_11333 are KEGG genes, often of other species, which seem to stand in for this genome's matching genes.

reaction | equation | compartment | EC | gene rule | PMID
5-Formyltetrahydrofolate Cyclo-Ligase | 5-Formyltetrahydrofolate + ATP -> ADP + Phosphate + 5-10-Methenyltetrahydrofolate | cytosol | 6.3.3.2 | scp:HMPREF0833_11333 or lcn:C270_04450 | -
N2-Formyl-N1-(5-phospho-D-ribosyl)glycinamide formyltransferase | N-Formyl-GAR + 2 H+ + Tetrahydrofolate <-> 5-10-Methenyltetrahydrofolate + GAR + H2O | cytosol | 2.1.2.2 | scp:HMPREF0833_11507 | -
5-Formiminotetrahydrofolate ammonia-lyase (cyclizing) | 2 H+ + 5-Formiminotetrahydrofolate <-> NH3 + 5-10-Methenyltetrahydrofolate | cytosol | 4.3.1.4 | acf:AciM339_1462 | -
Methenyltetrahydrofolate Cyclohydrolase | H+ + 10-Formyltetrahydrofolate <-> H2O + 5-10-Methenyltetrahydrofolate | cytosol | 3.5.4.9 | scf:Spaf_0598 | -
Methylenetetrahydrofolate Dehydrogenase (Nadp+) | NADPH + 5-10-Methenyltetrahydrofolate <-> NADP + 5-10-Methylenetetrahydrofolate | cytosol | 1.5.1.5 | scf:Spaf_0598 | -
5-Methyltetrahydrofolate:Nad+ Oxidoreductase | NADH + H+ + 5-10-Methylenetetrahydrofolate <-> 5-Methyltetrahydrofolate + NAD | cytosol | 1.5.1.20 | scf:Spaf_1725 | -
5,10-methylenetetrahydrofolate reductase (FADH)-(NADP) | NADPH + H+ + 5-10-Methylenetetrahydrofolate <-> NADP + 5-Methyltetrahydrofolate | cytosol | 1.5.1.20 | scf:Spaf_1725 | -
5-Formyltetrahydrofolate:L-glutamate N-formiminotransferase | L-Glutamate + 5-Formyltetrahydrofolate -> N-Formyl-L-glutamate + H+ + Tetrahydrofolate | cytosol | 2.1.2.5 | scp:HMPREF0833_11149 or acf:AciM339_1462 | -
Formate--Tetrahydrofolate Ligase | ATP + Formate + Tetrahydrofolate <-> ADP + Phosphate + 10-Formyltetrahydrofolate | cytosol | 6.3.4.3 | scf:Spaf_1719 or scf:Spaf_1002 or asac:ATHSA_0965 | -
10-Formyltetrahydrofolate:L-methionyl-tRNA N-formyltransferase | L-Methionyl-tRNA + 10-Formyltetrahydrofolate <-> N-Formylmethionyl-tRNA + H+ + Tetrahydrofolate | cytosol | 2.1.2.9 | scp:HMPREF0833_12013 or eat:EAT1b_2867 | -
5,6,7,8-Tetrahydrofolate:Nadp+ Oxidoreductase | Folate + 2 NADPH + 2 H+ <-> 2 NADP + Tetrahydrofolate | cytosol | 1.5.1.3 | scp:HMPREF0833_10581 | -
5,6,7,8-tetrahydrofolate:NADP+ oxidoreductase | NADP + Tetrahydrofolate <-> NADPH + H+ + Dihydrofolate | cytosol | 1.5.1.3 | scp:HMPREF0833_10581 | -
Dihydrofolate:NAD+ oxidoreductase | NAD + Dihydrofolate <-> NADH + H+ + Folate | cytosol | 1.5.1.3 | scp:HMPREF0833_10581 | -
5,6,7,8-Tetrahydrofolate:NAD+ oxidoreductase | 2 NAD + Tetrahydrofolate <-> 2 NADH + 2 H+ + Folate | cytosol | 1.5.1.3 | scp:HMPREF0833_10581 | -
Dihydrofolate:NADP+ oxidoreductase | NADP + Dihydrofolate <-> NADPH + H+ + Folate | cytosol | 1.5.1.3 | scp:HMPREF0833_10581 | -
5,6,7,8-Tetrahydrofolate:NAD+ oxidoreductase | NADH + H+ + Dihydrofolate <-> NAD + Tetrahydrofolate | cytosol | 1.5.1.3 | scp:HMPREF0833_10581 | -

Genes: scp:HMPREF0833_11507, scp:HMPREF0833_11333, lcn:C270_04450, scp:HMPREF0833_11149, acf:AciM339_1462, scf:Spaf_1719, scf:Spaf_1002, asac:ATHSA_0965, scp:HMPREF0833_12013, eat:EAT1b_2867, scf:Spaf_1725, scp:HMPREF0833_10581, scf:Spaf_0598

Subsystem: One carbon pool by folate